Pathway: Histidine metabolism - Alteromonas sp. OM2203
KEGG pathway altz00340
Organism: Alteromonas sp. OM2203 (Prokaryotes > Bacteria > other Gammaproteobacteria > Alteromonas)
The steps and any description are KEGG's general ones. This genome's genes are matched to them by orthology.
Only part of this genome's gene assignments is listed here.
Class: Metabolism > Amino acid metabolism

## Histidine biosynthesis, PRPP => histidine (module M00026, complete in this genome)
1. 5-Phospho-alpha-D-ribose 1-diphosphate <=> 1-(5-Phospho-D-ribosyl)-ATP. 1-(5-Phospho-D-ribosyl)-ATP + Diphosphate <=> ATP + 5-Phospho-alpha-D-ribose 1-diphosphate (R01071, EC 2.4.2.17). Catalysed by ATP phosphoribosyltransferase: hisG (ACM0P2_12870).
2. 1-(5-Phospho-D-ribosyl)-ATP => Phosphoribosyl-AMP. 1-(5-Phospho-D-ribosyl)-ATP + H2O <=> Phosphoribosyl-AMP + Diphosphate (R04035, EC 3.6.1.31). Catalysed by phosphoribosyl-AMP cyclohydrolase / phosphoribosyl-ATP pyrophosphohydrolase: hisIE (ACM0P2_12905).
3. Phosphoribosyl-AMP => 5-(5-Phospho-D-ribosylaminoformimino)-1-(5-phosphoribosyl)-imidazole-4-carboxamide. Phosphoribosyl-AMP + H2O <=> 5-(5-Phospho-D-ribosylaminoformimino)-1-(5-phosphoribosyl)-imidazole-4-carboxamide (R04037, EC 3.5.4.19). Catalysed by phosphoribosyl-AMP cyclohydrolase / phosphoribosyl-ATP pyrophosphohydrolase: hisIE.
4. 5-(5-Phospho-D-ribosylaminoformimino)-1-(5-phosphoribosyl)-imidazole-4-carboxamide => N-(5'-Phospho-D-1'-ribulosylformimino)-5-amino-1-(5''-phospho-D-ribosyl)-4-imidazolecarboxamide. Reaction R04640.
5. N-(5'-Phospho-D-1'-ribulosylformimino)-5-amino-1-(5''-phospho-D-ribosyl)-4-imidazolecarboxamide => D-erythro-1-(Imidazol-4-yl)glycerol 3-phosphate. N-(5'-Phospho-D-1'-ribulosylformimino)-5-amino-1-(5''-phospho-D-ribosyl)-4-imidazolecarboxamide + L-Glutamine <=> D-erythro-1-(Imidazol-4-yl)glycerol 3-phosphate + 1-(5'-Phosphoribosyl)-5-amino-4-imidazolecarboxamide + L-Glutamate (R04558, EC 4.3.2.10). Catalysed by imidazole glycerol-phosphate synthase subunit HisF: hisF (ACM0P2_12900); imidazole glycerol-phosphate synthase subunit HisH: hisH (ACM0P2_12890).
6. D-erythro-1-(Imidazol-4-yl)glycerol 3-phosphate => 3-(Imidazol-4-yl)-2-oxopropyl phosphate. D-erythro-1-(Imidazol-4-yl)glycerol 3-phosphate <=> 3-(Imidazol-4-yl)-2-oxopropyl phosphate + H2O (R03457, EC 4.2.1.19). Catalysed by imidazoleglycerol-phosphate dehydratase / histidinol-phosphatase: hisB (ACM0P2_12885).
7. 3-(Imidazol-4-yl)-2-oxopropyl phosphate <=> L-Histidinol phosphate. Reaction R03243.
8. L-Histidinol phosphate => L-Histidinol. L-Histidinol phosphate + H2O <=> L-Histidinol + Orthophosphate (R03013, EC 3.1.3.15). Catalysed by imidazoleglycerol-phosphate dehydratase / histidinol-phosphatase: hisB.
9. L-Histidinol => L-Histidinal. L-Histidinol + NAD+ <=> L-Histidinal + NADH + H+ (R03012, EC 1.1.1.23). Catalysed by histidinol dehydrogenase: hisD (ACM0P2_12875).
10. L-Histidinal => L-Histidine. L-Histidinal + H2O + NAD+ <=> L-Histidine + NADH + H+ (R01163, EC 1.1.1.23). Catalysed by histidinol dehydrogenase: hisD.

## Histidine degradation, histidine => N-formiminoglutamate => glutamate (module M00045, complete in this genome)
1. L-Histidine => Urocanate. L-Histidine <=> Urocanate + Ammonia (R01168, EC 4.3.1.3). Catalysed by histidine ammonia-lyase: hutH (ACM0P2_04305).
2. Urocanate => 4-Imidazolone-5-propanoate. 4-Imidazolone-5-propanoate <=> Urocanate + H2O (R02914, EC 4.2.1.49). Catalysed by urocanate hydratase: hutU (ACM0P2_04300).
3. 4-Imidazolone-5-propanoate => N-Formimino-L-glutamate. 4-Imidazolone-5-propanoate + H2O <=> N-Formimino-L-glutamate (R02288, EC 3.5.2.7). Catalysed by imidazolonepropionase: hutI (ACM0P2_04290).
4. N-Formimino-L-glutamate => N-Formyl-L-glutamate. Reaction R02286.
5. N-Formyl-L-glutamate => L-Glutamate. Reaction R00525.
  Alternative to steps 4-5: N-Formimino-L-glutamate => L-Glutamate. N-Formimino-L-glutamate + H2O <=> L-Glutamate + Formamide (R02285, EC 3.5.3.8). Catalysed by formiminoglutamase: hutG (ACM0P2_04285).

## Further reactions
  L-Glutamate + L-Cysteine => gamma-L-Glutamyl-L-cysteine. ATP + L-Glutamate + L-Cysteine <=> ADP + Orthophosphate + gamma-L-Glutamyl-L-cysteine (R00894, EC 6.3.2.2). Catalysed by glutamate---cysteine ligase: gshA (ACM0P2_05880).

## Modules complete in this genome
  Histidine biosynthesis, PRPP => histidine (M00026)
  Histidine degradation, histidine => N-formiminoglutamate => glutamate (M00045)
